Ubiquinone and other terpenoid-quinone biosynthesis in Escherichia coli HM26
Subsystem of AGORA2 Escherichia coli HM26, a genome-scale metabolic model of Escherichia coli HM26, version 2.01. It holds 28 reactions and 17 genes.

1. oxidoreductase, EC 1.14.13.-
   2-Octaprenyl-3-methyl-6-methoxy-1,4-benzoquinone + NADPH + O2 -> H2O + NADP+ + 2-Octaprenyl-3-methyl-5-hydroxy-6-methoxy-1,4-benzoquinone  (cytosol)
   Genes: 1308540.3.4167_16.peg
   MetaNetX MNXR60025

2. 3-demethylubiquinone-9 3-o-methyltransferase, EC 2.1.1.64
   S-Adenosyl-L-methionine + 2-Octaprenyl-3-methyl-5-hydroxy-6-methoxy-1,4-benzoquinone <-> S-Adenosyl-L-homocysteine + Ubiquinone-8  (cytosol)
   Genes: 1308540.3.974_11.peg or 1308540.3.974_11.peg
   MetaNetX MNXR85363

3. S-adenosylmethione,2-demthylmenaquinone methyltransferase (menaquinone 7)
   S-Adenosyl-L-homocysteine + Menaquinol 7 + NADP+ -> 2-Demethylmenaquinone 7 + S-Adenosyl-L-methionine + NADPH  (cytosol)
   MetaNetX MNXR93929

4. 1,4-dihydroxy-2-naphthoate polyprenyltransferase, EC 2.5.1.74
   2-Demethylmenaquinone 7 + CO2 + NADH + Diphosphate -> 1,4-Dihydroxy-2-naphthoate + all-trans-Heptaprenyl diphosphate + NAD+  (cytosol)
   MetaNetX MNXR79883

5. 1,4-dihydroxy-2-naphthoate octaprenyltransferase
   1,4-Dihydroxy-2-naphthoate + all-trans-Octaprenyl diphosphate -> 2-Demethylmenaquinone 8 + CO2 + H+ + Diphosphate  (cytosol)
   Genes: 1308540.3.2230.peg

6. S-adenosylmethione:2-demthylmenaquinone methyltransferase (menaquinone 8)
   2-Demethylmenaquinone 8 + S-Adenosyl-L-methionine <-> S-Adenosyl-L-homocysteine + H+ + Menaquinone 8  (cytosol)
   Genes: 1308540.3.2773.peg
   MetaNetX MNXR68360

7. 1,4-dihydroxy-2-naphthoate octaprenyltransferase, EC 2.5.1.74
   1,4-Dihydroxy-2-naphthoate + H+ + all-trans-Octaprenyl diphosphate -> 2-Demethylmenaquinol 8 + CO2 + Diphosphate  (cytosol)
   MetaNetX MNXR55224

8. S-adenosylmethione:2-demthylmenaquinole methyltransferase (menaquinone 8), EC 2.1.1.163
   2-Demethylmenaquinol 8 + S-Adenosyl-L-methionine -> S-Adenosyl-L-homocysteine + H+ + Menaquinol 8  (cytosol)
   MetaNetX MNXR710

9. 3-Dimethylubiquinonol 3-methyltransferase, EC 2.1.1.64
   2-Octaprenyl-3-methyl-5-hydroxy-6-methoxy-1,4-benzoquinol + S-Adenosyl-L-methionine -> S-Adenosyl-L-homocysteine + H+ + Ubiquinol-8  (cytosol)
   MetaNetX MNXR1632

10. 2-octaprenyl-6-hydroxyphenol methylase, EC 2.1.1.222, 2.1.1.64
   2-Octaprenyl-6-hydroxyphenol + S-Adenosyl-L-methionine -> 2-Octaprenyl-6-methoxyphenol + S-Adenosyl-L-homocysteine + H+  (cytosol)
   Genes: 1308540.3.974_11.peg or 1308540.3.974_11.peg
   MetaNetX MNXR3953

11. 2-octaprenyl-6-methoxyphenol hydroxylase, EC 1.14.13.-
   2-Octaprenyl-6-methoxyphenol + O2 -> 2-Octaprenyl-6-methoxy-1,4-benzoquinone + H2O  (cytosol)
   Genes: 1308540.3.2057.peg
   MetaNetX MNXR80794

12. 2-octaprenyl-6-methoxyphenol hydroxylase (anaerobic), EC 1.14.13.-
   2-Octaprenyl-6-methoxyphenol + 2 ATP + 3 H2O + NAD+ -> 2-Octaprenyl-6-methoxy-1,4-benzoquinol + 2 ADP + 3 H+ + NADH + 2 phosphate  (cytosol)

13. 2-Octaprenyl-6-methoxy-benzoquinol methylase, EC 2.1.1.201
   2-Octaprenyl-6-methoxy-1,4-benzoquinol + S-Adenosyl-L-methionine -> 2-Octaprenyl-3-methyl-6-methoxy- 1,4-benzoquinol + S-Adenosyl-L-homocysteine + H+  (cytosol)
   MetaNetX MNXR69584

14. 2-Octaprenyl-3-methyl-6-methoxy-1,4-benzoquinol hydroxylase (anaerobic), EC 1.14.13.-
   2-Octaprenyl-3-methyl-6-methoxy- 1,4-benzoquinol + 2 ATP + 3 H2O + NAD+ -> 2-Octaprenyl-3-methyl-5-hydroxy-6-methoxy-1,4-benzoquinol + 2 ADP + 3 H+ + NADH + 2 phosphate  (cytosol)
   MetaNetX MNXR69587

15. Chorismate pyruvate lyase, EC 4.1.3.40
   chorismate -> 4-hydroxybenzoate + Pyruvate  (cytosol)
   Genes: 1308540.3.2648_1.peg
   MetaNetX MNXR1161

16. Hydroxybenzoate octaprenyltransferase, EC 2.5.1.39
   4-hydroxybenzoate + all-trans-Octaprenyl diphosphate -> 3-Octaprenyl-4-hydroxybenzoate + Diphosphate  (cytosol)
   Genes: 1308540.3.2649_4.peg
   MetaNetX MNXR55621

17. Octaprenyl-hydroxybenzoate decarboxylase, EC 4.1.1.-
   3-Octaprenyl-4-hydroxybenzoate + H+ -> 2-Octaprenylphenol + CO2  (cytosol)
   Genes: 1308540.3.2765_6.peg
   MetaNetX MNXR3978

18. R04987, EC 1.14.13.-
   2-Octaprenylphenol + H+ + NADPH + O2 -> 2-Octaprenyl-6-hydroxyphenol + H2O + NADP+  (cytosol)
   Genes: 1308540.3.2058.peg
   MetaNetX MNXR15867

19. 2-Octaprenylphenol hydroxylase (anaerobic)
   2-Octaprenylphenol + 2 ATP + 3 H2O + NAD+ -> 2-Octaprenyl-6-hydroxyphenol + 2 ADP + 3 H+ + NADH + 2 phosphate  (cytosol)
   MetaNetX MNXR3981

20. 2 succinyl 6 hydroxy 2 4 cyclohexadiene 1 carboxylate synthase, EC 4.2.99.20, 2.2.1.9
   2-Oxoglutarate + H+ + Isochorismate <-> 2-Succinyl-6-hydroxy-2,4-cyclohexadiene-1-carboxylate + CO2 + Pyruvate  (cytosol)
   MetaNetX MNXR27537

21. O-succinylbenzoate-CoA synthase, EC 4.2.1.-
   2-Succinyl-6-hydroxy-2,4-cyclohexadiene-1-carboxylate -> H2O + o-Succinylbenzoate  (cytosol)
   Genes: 1308540.3.940.peg
   MetaNetX MNXR4945

22. o-succinylbenzoate-CoA ligase, EC 6.2.1.26
   ATP + CoA + o-Succinylbenzoate -> AMP + Diphosphate + O-Succinylbenzoyl-CoA  (cytosol)
   Genes: 1308540.3.941.peg
   MetaNetX MNXR4944

23. 1,4-dihydroxy-2-naphthoyl-CoA synthase
   H+ + O-Succinylbenzoyl-CoA -> 1,4-Dihydroxy-2-naphthoyl-CoA + H2O  (cytosol)
   Genes: HM26_RS04730

24. 1,4-dihydroxy-2-naphthoyl-CoA hydrolase
   1,4-Dihydroxy-2-naphthoyl-CoA + H2O -> CoA + 1,4-Dihydroxy-2-naphthoate + H+  (cytosol)
   Genes: 1308540.3.593.peg

25. naphthoate synthase, EC 4.1.3.36
   O-Succinylbenzoyl-CoA -> CoA + 1,4-Dihydroxy-2-naphthoate  (cytosol)
   Genes: 1308540.3.939.peg
   MetaNetX MNXR3857

26. isochorismate synthase, EC 5.4.99.6
   chorismate <-> Isochorismate  (cytosol)
   Genes: 1308540.3.936.peg
   MetaNetX MNXR3070

27. 2-succinyl-5-enolpyruvyl-6-hydroxy-3-cyclohexene-1-carboxylic-acid synthase, EC 2.2.1.9
   2-Oxoglutarate + H+ + Isochorismate -> 2-Succinyl-5-enolpyruvyl-6-hydroxy-3-cyclohexene-1-carboxylate + CO2  (cytosol)
   Genes: 1308540.3.937.peg
   MetaNetX MNXR57284

28. 2-succinyl-6-hydroxy-2,4-cyclohexadiene-1-carboxylate synthase, EC 4.2.99.20
   2-Succinyl-5-enolpyruvyl-6-hydroxy-3-cyclohexene-1-carboxylate -> 2-Succinyl-6-hydroxy-2,4-cyclohexadiene-1-carboxylate + Pyruvate  (cytosol)
   Genes: 1308540.3.938.peg
   MetaNetX MNXR57288